41276.4 (emmamglass/ProbioticsAndWomensHealth): Valine, leucine and isoleucine degradation
Organism: Brevundimonas vesicularis
21 reactions and 37 genes.
The model file names no subsystems; reactions are grouped by the subsystem or pathway that their identifiers have in BiGG, VMH, KEGG or MetaCyc, so a group may be only a fragment of its pathway.
Identifiers like gpb:HDN1F_11030 are KEGG genes, often of other species, which seem to stand in for this genome's matching genes.

reaction | equation | compartment | EC | gene rule | PMID
rxn35545_c: (2S,3S)-3-hydroxy-2-methylbutanoyl-CoA:NAD+ oxidoreductase | NAD + 2-methyl-3-hydroxy-butyryl-CoA <-> NADH + H+ + 2-Methylacetoacetyl-CoA | cytosol | 1.1.1.178, 1.1.1.35 | gpb:HDN1F_11030 or bvc:CEP68_06740 or axe:P40_15700 | -
rxn27956_c: Isovaleryl-Coa Dehydrogenase | Isovaleryl-CoA + FAD <-> Dimethylacryloyl-CoA + FADH2 | cytosol | 1.3.8.4, 1.3.99.10, 1.3.99.3 | fre:Franean1_4497 or psed:DM292_18140 or rpa:RPA0816 or brg:A4249_06525 or bvc:CEP68_14770 or rpa:RPA4799 or bvc:CEP68_11765 or bvc:CEP68_05020 or rpa:RPA4798 or cmb:CSW64_18540 or bvc:CEP68_15790 | -
rxn35541_c: Enoyl-Coa Hydratase, 3-Hydroxyisovaleryl-Coa Forming | H2O + Dimethylacryloyl-CoA <-> 3-Hydroxyisovaleryl-CoA | cytosol | 4.2.1.17 | bvc:CEP68_06740 or bvc:CEP68_09780 or dex:HWD60_13890 or bvc:CEP68_01615 | -
rxn27997_c: Beta-Methylcrotonyl-Coa Carboxylase | ATP + H2CO3 + Dimethylacryloyl-CoA -> 3-Methylglutaconyl-CoA + ADP + Phosphate + H+ | cytosol | 6.4.1.4 | bvc:CEP68_01400 or bvc:CEP68_01415 | -
rxn32471_c: Methylglutaconyl-Coa Hydratase | HMG-CoA <-> H2O + 3-Methylglutaconyl-CoA | cytosol | 4.2.1.18 | bvc:CEP68_01410 | -
rxn20202_c: (R)-Methylmalonyl-Coa Coa-Carbonylmutase | L-methylmalonyl-CoA <-> Succinyl-CoA | cytosol | 5.4.99.2 | bvc:CEP68_13115 or bvc:CEP68_13110 or lis:LIL_20263 | -
rxn35544_c: 3-Hydroxy-2-methylpropanoate:NAD+ oxidoreductase | (2R)-3-hydroxy-2-methylpropanoate + NAD <-> (2S)-2-methyl-3-oxopropanoate + NADH + H+ | cytosol | 1.1.1.31, 1.1.1.35 | bvc:CEP68_00100 or bvc:CEP68_06740 or bvc:CEP68_01610 | -
rxn35548_c: Methylmalonate-Semialdehyde Dehydrogenase (Acylating) | NAD + CoA + (2S)-2-methyl-3-oxopropanoate <-> NADH + CO2 + Propionyl-CoA | cytosol | 1.2.1.27 | bvc:CEP68_01625 | -
rxn20619_c: Propionyl-Coa Carboxylase | Propionyl-CoA + H2CO3 + ATP -> D-methylmalonyl-CoA + ADP + Phosphate + H+ | cytosol | 6.4.1.3 | bvc:CEP68_13095 or bvc:CEP68_13105 | -
rxn01996_c: Methylmalonyl-Coa Epimerase | L-methylmalonyl-CoA <-> D-methylmalonyl-CoA | cytosol | 5.1.99.1 | bvc:CEP68_13120 | -
rxn38055_c: Valine Transaminase | L-Valine + 2-Oxoglutarate <-> 3-Methyl-2-oxobutanoate + L-Glutamate | cytosol | 2.6.1.42, 2.6.1.6 | bvc:CEP68_03370 | -
rxn38053_c: Isoleucine Transaminase | L-Isoleucine + 2-Oxoglutarate <-> 3MOP + L-Glutamate | cytosol | 2.6.1.42 | bvc:CEP68_03370 | -
rxn38054_c: BRANCHED-CHAINAMINOTRANSFERLEU-RXN | L-Leucine + 2-Oxoglutarate <-> 4MOP + L-Glutamate | cytosol | 2.6.1.42, 2.6.1.6, 2.6.1.67 | bvc:CEP68_03370 | -
rxn35554_c: 3-methyl-2-oxobutanoate dehydrogenase, 4-Methyl-2-oxopentanoate transforming | TPP + H+ + 4MOP <-> 3-Methyl-1-hydroxybutyl-TPP + CO2 | cytosol | 1.2.4.4 | bvc:CEP68_07965 or phm:PSMK_10410 or bvc:CEP68_07960 or app:CAP2UW1_1243 | -
rxn35553_c: 3-methyl-2-oxobutanoate dehydrogenase, 3-Methyl-2-oxopentanoate transforming | TPP + H+ + 3MOP <-> 2-Methyl-1-hydroxybutyl-TPP + CO2 | cytosol | 1.2.4.4 | bvc:CEP68_07965 or phm:PSMK_10410 or bvc:CEP68_07960 or app:CAP2UW1_1243 | -
rxn35549_c: 3-methyl-2-oxobutanoate dehydrogenase | TPP + H+ + 3-Methyl-2-oxobutanoate <-> CO2 + 2-Methyl-1-hydroxypropyl-TPP | cytosol | 1.2.4.4 | bvc:CEP68_07965 or phm:PSMK_10410 or bvc:CEP68_07960 or app:CAP2UW1_1243 | -
rxn35551_c: 3-methyl-2-oxobutanoate dehydrogenase, 2-Methyl-1-hydroxypropyl-ThPP transforming | 2-Methyl-1-hydroxypropyl-TPP + Lipoamide <-> TPP + S-(2-Methylpropionyl)-dihydrolipoamide | cytosol | 1.2.4.4 | bvc:CEP68_07965 or phm:PSMK_10410 or bvc:CEP68_07960 or app:CAP2UW1_1243 | -
rxn35538_c: Dihydrolipoyllysine-Residue (2-Methylpropanoyl)Transferase, Isobutyryl-Coa Forming | S-(2-Methylpropionyl)-dihydrolipoamide + CoA <-> Dihydrolipoamide + Isobutyryl-CoA | cytosol | 2.3.1.168 | bvc:CEP68_07955 | -
rxn02949_c: (S)-3-Hydroxyisobutyryl-CoA hydro-lyase | Methacrylyl-CoA + H2O <-> (S)-3-Hydroxyisobutyryl-CoA | cytosol | 4.2.1.17 | bvc:CEP68_06740 or bvc:CEP68_09780 or dex:HWD60_13890 or bvc:CEP68_01615 | -
rxn37861_c: Unsaturated Acyl-Coa Hydratase | 2-methyl-3-hydroxy-butyryl-CoA <-> Tiglyl-CoA + H2O | cytosol | 4.2.1.17 | bvc:CEP68_06740 or bvc:CEP68_09780 or dex:HWD60_13890 or bvc:CEP68_01615 | -
rxn32720_c: (S)-Methylmalonate semialdehyde:NAD+ oxidoreductase | H2O + NAD + 3-Oxo-2-methylpropanoate <-> Methylmalonate + NADH + 2 H+ | cytosol | 1.2.1.3 | bvc:CEP68_04985 or sld:T261_0279 | -

Genes: gpb:HDN1F_11030, bvc:CEP68_06740, axe:P40_15700, bvc:CEP68_13095, bvc:CEP68_13105, fre:Franean1_4497, psed:DM292_18140, rpa:RPA0816, brg:A4249_06525, bvc:CEP68_14770, rpa:RPA4799, bvc:CEP68_11765, bvc:CEP68_05020, rpa:RPA4798, cmb:CSW64_18540, bvc:CEP68_15790, bvc:CEP68_13115, bvc:CEP68_13110, lis:LIL_20263, bvc:CEP68_00100, bvc:CEP68_01610, bvc:CEP68_03370, bvc:CEP68_07955, bvc:CEP68_07965, phm:PSMK_10410, bvc:CEP68_07960, app:CAP2UW1_1243, bvc:CEP68_09780, dex:HWD60_13890, bvc:CEP68_01615, bvc:CEP68_01625, bvc:CEP68_04985, sld:T261_0279, bvc:CEP68_01400, bvc:CEP68_01415, bvc:CEP68_13120, bvc:CEP68_01410